A KEGG organism pathway
Organism: Listeria monocytogenes EGD (serotype 1/2a) (Prokaryotes > Bacteria > Bacilli > Listeria)
The steps and any description are KEGG's general ones. This genome's genes are matched to them by orthology.

[Reaction sequence 1]
1. D-Glucose 1-phosphate => dTDP-glucose. dTTP + D-Glucose 1-phosphate <=> Diphosphate + dTDP-glucose (R02328, EC 2.7.7.24). Catalysed by glucose-1-phosphate thymidylyltransferase: LMON_1091.
2. dTDP-glucose => dTDP-4-oxo-6-deoxy-D-glucose. dTDP-glucose <=> dTDP-4-oxo-6-deoxy-D-glucose + H2O (R06513, EC 4.2.1.46). Catalysed by dTDP-glucose 4,6-dehydratase: LMON_1093.
3. dTDP-4-oxo-6-deoxy-D-glucose <=> dTDP-4-dehydro-beta-L-rhamnose (R06514, EC 5.1.3.13). Catalysed by dTDP-4-dehydrorhamnose 3,5-epimerase: LMON_1092.
4. dTDP-4-dehydro-beta-L-rhamnose => dTDP-L-rhamnose. dTDP-L-rhamnose + NADP+ <=> dTDP-4-dehydro-beta-L-rhamnose + NADPH + H+ (R02777, EC 1.1.1.133). Catalysed by dTDP-4-dehydrorhamnose reductase: LMON_1094.

Name of this pathway: Polyketide sugar unit biosynthesis - Listeria monocytogenes EGD (serotype 1/2a)
KEGG pathway lmod00523
Class: Metabolism > Metabolism of terpenoids and polyketides

[Modules complete in this genome]
  dTDP-L-Rha biosynthesis, Glc-1P => dTDP-L-Rha (M00793)
